NT5032 (franciscozorrilla/melanie_screen_GEMs): Lipids
Organism: an organism or community that the file does not name
5 reactions and 4 genes.
The model file names no subsystems; reactions are grouped by the subsystem or pathway that their identifiers have in BiGG, VMH, KEGG or MetaCyc, so a group may be only a fragment of its pathway.

1. Acetyl CoA C acyltransferase  decanoyl CoA, EC 2.3.1.16
   Acetyl-CoA + Decanoyl CoA <-> 3-Oxododecanoyl-CoA + CoA  (cytosol)

2. Acyl CoA dehydrogenase  2 methylbutnoyl CoA, EC 1.3.99.2
   O2 + 2 2-Methylbutanoyl-CoA -> 2 H2O + 2 Trans-2-Methylbut-2-enoyl-CoA  (cytosol)

3. Acyl CoA dehydrogenase  decanoyl CoA, EC 1.1.1, 1.3.99.3
   NAD+ + Decanoyl CoA <-> Trans-Dec-2-enoyl-CoA + H+ + NADH  (cytosol)
   Genes: NZ_CP075979_1_2482

4. Acyl CoA dehydrogenase  dodecanoyl CoA
   NAD+ + Dodecanoyl CoA n C120CoA <-> H+ + NADH + Trans Dodec 2 enoyl CoA  (cytosol)
   Genes: NZ_CP075979_1_2482

5. B-ketoacyl synthetase (n-C14:0), EC 2.3.1.41
   Acetyl-CoA + 17 H+ + 6 Malonyl-CoA + 12 NADPH -> 6 CO2 + 7 CoA + 5 H2O + 12 NADP+ + Tetradecanoate (n-C14:0)  (cytosol)
   Genes: (NZ_CP075979_1_1252 and NZ_CP075979_1_1254) or (NZ_CP075979_1_1254 and NZ_CP075979_1_1257)